KBase model GCF_000255115.2: Arginine and proline metabolism
Organism: Desulfosporosinus acidiphilus SJ4
22 reactions and 21 genes.
The model file names no subsystems; reactions are grouped by the subsystem or pathway that their identifiers have in BiGG, VMH, KEGG or MetaCyc, so a group may be only a fragment of its pathway.

1. L-Arginine iminohydrolase, EC 3.5.3.6
   H2O + L-Arginine => NH3 + Citrulline  (cytosol)
   Genes: DESACI_RS01420

2. N2-Acetyl-L-ornithine:2-oxoglutarate aminotransferase, EC 2.6.1.11
   2-Oxoglutarate + N-Acetylornithine <=> L-Glutamate + 2-Acetamido-5-oxopentanoate  (cytosol)
   Genes: DESACI_RS02595

3. ATP:L-glutamate 5-phosphotransferase, EC 2.7.2.11
   ATP + L-Glutamate <=> ADP + L-Glutamyl 5-phosphate  (cytosol)
   Genes: DESACI_RS15460

4. L-glutamate-5-semialdehyde:NADP+ 5-oxidoreductase (phosphorylating), EC 1.2.1.41
   NADPH + H+ + L-Glutamyl 5-phosphate => NADP + Phosphate + L-Glutamate5-semialdehyde  (cytosol)
   Genes: DESACI_RS15455

5. L-glutamate 5-semialdehyde dehydratase (spontaneous)
   L-Glutamate5-semialdehyde => H2O + H+ + 1-Pyrroline-5-carboxylate  (cytosol)

6. L-Proline:NADP+ 5-oxidoreductase, EC 1.5.1.2
   NADP + L-Proline <=> NADPH + 2 H+ + 1-Pyrroline-5-carboxylate  (cytosol)
   Genes: DESACI_RS15465

7. L-Proline:NAD+ 5-oxidoreductase, EC 1.5.1.2
   NAD + L-Proline <=> NADH + 2 H+ + 1-Pyrroline-5-carboxylate  (cytosol)
   Genes: DESACI_RS15465

8. L-Glutamate 5-semialdehyde:NAD+ oxidoreductase, EC 1.2.1.88, 1.5.1.12
   H2O + NAD + L-Glutamate5-semialdehyde => NADH + L-Glutamate + 2 H+  (cytosol)
   Genes: DESACI_RS05730

9. Acetyl-CoA:L-glutamate N-acetyltransferase, EC 2.3.1.1
   Acetyl-CoA + L-Glutamate => CoA + H+ + N-Acetyl-L-glutamate  (cytosol)
   Genes: DESACI_RS02585 and DESACI_RS15195

10. N2-Acetyl-L-ornithine:L-glutamate N-acetyltransferase, EC 2.3.1.35
   L-Glutamate + N-Acetylornithine <=> Ornithine + N-Acetyl-L-glutamate  (cytosol)
   Genes: DESACI_RS02585

11. N2-Acetyl-L-ornithine amidohydrolase, EC 3.5.1.14, 3.5.1.16
   H2O + N-Acetylornithine <=> Acetate + Ornithine  (cytosol)
   Genes: DESACI_RS09785

12. Carbamoyl-phosphate:L-ornithine carbamoyltransferase, EC 2.1.3.3
   Ornithine + Carbamoylphosphate => Phosphate + H+ + Citrulline  (cytosol)
   Genes: DESACI_RS09790 and DESACI_RS02620

13. ATP:N-acetyl-L-glutamate 5-phosphotransferase, EC 2.7.2.8
   ATP + N-Acetyl-L-glutamate <=> ADP + n-acetylglutamyl-phosphate  (cytosol)
   Genes: DESACI_RS02590

14. N-acetyl-L-glutamate-5-semialdehyde:NADP+ 5-oxidoreductase (phosphrylating), EC 1.2.1.38
   NADPH + H+ + n-acetylglutamyl-phosphate => NADP + Phosphate + 2-Acetamido-5-oxopentanoate  (cytosol)
   Genes: DESACI_RS02580

15. putrescine:2-oxoglutarate aminotransferase, EC 2.6.1.29, 2.6.1.82
   2-Oxoglutarate + Putrescine <=> L-Glutamate + 4-Aminobutanal  (cytosol)
   Genes: DESACI_RS12785

16. 4-Aminobutyraldehyde:NAD+ oxidoreductase, EC 1.2.1.3
   H2O + NADP + 4-Aminobutanal => NADPH + 2 H+ + GABA  (cytosol)
   Genes: DESACI_RS12770 and DESACI_RS17125

17. 4-aminobutanal:NAD+ 1-oxidoreductase, EC 1.2.1.-, 1.2.1.19, 1.2.1.3
   H2O + NAD + 4-Aminobutanal <=> NADH + 2 H+ + GABA  (cytosol)
   Genes: DESACI_RS12770 and DESACI_RS17125

18. 4-Guanidinobutanamide amidohydrolase, EC 3.5.1.4
   H2O + 4-Guanidinobutanamide => NH3 + 4-Guanidinobutanoate  (cytosol)
   Genes: DESACI_RS14280

19. L-arginine carboxy-lyase (agmatine-forming), EC 4.1.1.19
   L-Arginine + H+ => CO2 + Agmatine  (cytosol)
   Genes: DESACI_RS00710

20. Agmatine iminohydrolase, EC 3.5.3.12
   H2O + Agmatine => NH3 + N-Carbamoylputrescine  (cytosol)
   Genes: DESACI_RS05515

21. L-Arginine amidinohydrolase, EC 3.5.3.1
   H2O + L-Arginine => Ornithine + Urea  (cytosol)
   Genes: DESACI_RS08950

22. 5-Aminopentanoate:lipoate oxidoreductase (cyclizing), EC 1.21.4.1, 1.4.1.12
   5-Aminopentanoate + Lipoate <=> D-Proline + Dihydrolipoate  (cytosol)
   Genes: DESACI_RS18840

Genes: DESACI_RS15460, DESACI_RS02585, DESACI_RS15195, DESACI_RS01420, DESACI_RS02595, DESACI_RS14280, DESACI_RS12785, DESACI_RS00710, DESACI_RS02590, DESACI_RS08950, DESACI_RS15465, DESACI_RS09785, DESACI_RS12770, DESACI_RS17125, DESACI_RS18840, DESACI_RS15455, DESACI_RS02580, DESACI_RS05730, DESACI_RS05515, DESACI_RS09790, DESACI_RS02620